One subsystem of GCA_014931415.1 (dienerlab/2026_strain_course), a genome-scale metabolic model of an organism or community that the file does not name: 14 reactions and 6 genes.

1. UDPglucose 4-epimerase, EC 5.1.3.2
   UDP-glucose <-> UDP-galactose  (cytosol)
   Genes: CP063121_1_76
   MetaNetX MNXR105057

2. UDPglucose:alpha-D-galactose-1-phosphate uridylyltransferase, EC 2.7.7.12
   UDP-glucose + D-Galactose 1-phosphate <-> Glucose-1-phosphate + UDP-galactose  (cytosol)
   Genes: CP063121_1_1003 or CP063121_1_429
   MetaNetX MNXR105090

3. alpha-D-Glucose 1-phosphate 1,6-phosphomutase, EC 5.4.2.2
   Glucose-1-phosphate <-> D-glucose-6-phosphate  (cytosol)
   Genes: CP063121_1_776
   KEGG R08639; MetaNetX MNXR102548

4. alpha-D-glucose 1,6-phosphomutase, EC 5.4.2.2
   Glucose-1-phosphate <-> beta-D-Glucose 6-phosphate  (cytosol)
   Genes: CP063121_1_776

5. UDP-N-acetyl-D-glucosamine 4-epimerase, EC 5.1.3.2
   UDP-N-acetylglucosamine <-> UDP-N-acetyl-D-galactosamine  (cytosol)
   Genes: CP063121_1_76
   KEGG R00418; MetaNetX MNXR105027

6. D-Ribose 1,5-phosphomutase, EC 5.4.2.2
   Ribose 1-phosphate <-> ribose-5-phosphate  (cytosol)
   Genes: CP063121_1_776
   MetaNetX MNXR106810

7. D-glucose 1-epimerase, EC 5.1.3.3
   D-Glucose <-> beta-D-Glucose  (cytosol)
   Genes: CP063121_1_1005

8. dTDPglucose 4-epimerase, EC 5.1.3.2
   dTDPglucose <-> dTDP-galactose  (cytosol)
   Genes: CP063121_1_76
   KEGG R02984; MetaNetX MNXR107867

9. alpha-D-Hexose 1-phosphate 1,6-phosphomutase, EC 5.4.2.2
   alpha-D-Hexose 1-phosphate <-> alpha-D-Hexose 6-phosphate  (cytosol)
   Genes: CP063121_1_776
   KEGG R03319; MetaNetX MNXR108091

10. aldose-1-epimerase, EC 5.1.3.3
   beta D-Galactose <-> Galactose  (cytosol)
   Genes: CP063121_1_1005
   MetaNetX MNXR99987

11. ATP:D-galactose 1-phosphotransferase, EC 2.7.1.6
   ATP + Galactose -> H+ + ADP + D-Galactose 1-phosphate  (cytosol)
   Genes: CP063121_1_1004
   KEGG R01092; MetaNetX MNXR99985

12. D-Ribose 1,5-phosphomutase, EC 5.4.2.2
   Ribose 1-phosphate <-> alpha-D-Ribose 5-phosphate  (cytosol)
   Genes: CP063121_1_776

13. ATP:D-galactose 1-phosphotransferase, EC 2.7.1.6
   ATP + beta D-Galactose -> H+ + ADP + D-Galactose 1-phosphate  (cytosol)
   Genes: CP063121_1_1004

14. ATP:D-galactose 1-phosphotransferase, EC 2.7.1.6
   ATP + alpha-D-Galactose -> H+ + ADP + D-Galactose 1-phosphate  (cytosol)
   Genes: CP063121_1_1004

Genes: CP063121_1_76, CP063121_1_1003, CP063121_1_429, CP063121_1_776, CP063121_1_1004, CP063121_1_1005

Subsystem: D-galactose degradation I (Leloir pathway)